KG3 (YunliEricHsieh/IMIC): Riboflavin metabolism
Organism: an organism or community that the file does not name
10 reactions and 6 genes.
The model file names no subsystems; reactions are grouped by the subsystem or pathway that their identifiers have in BiGG, VMH, KEGG or MetaCyc, so a group may be only a fragment of its pathway.

1. D-ribulose 5-phosphate formate-lyase (L-3,4-dihydroxybutan-2-one 4-phosphate-forming) (rxn05040_c0), EC 4.1.99.12
   D-Ribulose5-phosphate → Formate + H+ + 3-4-dihydroxy-2-butanone4-phosphate  (cytosol)
   Genes: gene-HLX45_05310

2. 5-amino-6-(D-ribitylamino)uracil butanedionetransferase (rxn03080_c0), EC 2.5.1.78
   4--1-D-Ribitylamino-5-aminouracil + 3-4-dihydroxy-2-butanone4-phosphate → 2 H2O + Phosphate + H+ + 6-7-Dimethyl-8--1-D-ribityllumazine  (cytosol)
   Genes: gene-HLX45_05315

3. 6,7-Dimethyl-8-(1-D-ribityl)lumazine:6,7-dimethyl-8-(1-D-ribityl)lumazine 2,3-butanediyltransferase (rxn00048_c0), EC 2.5.1.9
   H+ + 2 6-7-Dimethyl-8--1-D-ribityllumazine → Riboflavin + 4--1-D-Ribitylamino-5-aminouracil  (cytosol)
   Genes: gene-HLX45_05305

4. ATP:riboflavin 5'-phosphotransferase (rxn00392_c0), EC 2.7.1.26
   ATP + Riboflavin ⇌ ADP + FMN + H+  (cytosol)
   Genes: gene-HLX45_01985

5. ATP:FMN adenylyltransferase (rxn00122_c0), EC 2.7.7.2
   ATP + FMN → PPi + FAD  (cytosol)
   Genes: gene-HLX45_01985

6. GTP 7,8-8,9-dihydrolase (diphosphate-forming) (rxn00300_c0), EC 3.5.4.25
   3 H2O + GTP → PPi + Formate + 3 H+ + 2,5-Diamino-6-(5'-phosphoribosylamino)-4-pyrimidineone  (cytosol)
   Genes: gene-HLX45_05310

7. 2,5-Diamino-6-hydroxy-4-(5-phosphoribosylamino)-pyrimidine 2-aminohydrolase (rxn02475_c0), EC 3.5.4.26
   H2O + H+ + 2,5-Diamino-6-(5'-phosphoribosylamino)-4-pyrimidineone → NH3 + 5-Amino-6--5-phosphoribosylaminouracil  (cytosol)
   Genes: gene-HLX45_05300

8. 5-amino-6-(5-phosphoribitylamino)uracil:NADP+ 1'-oxidoreductase (rxn02474_c0), EC 1.1.1.193
   NADP + 5-Amino-6--5-phosphoribitylaminouracil ⇌ NADPH + H+ + 5-Amino-6--5-phosphoribosylaminouracil  (cytosol)
   Genes: gene-HLX45_05300

9. 2,5-diamino-6-ribitylamino-4(3H)-pyrimidinone 5'-phosphate deaminase (rxn10506_c0), EC 3.5.4.-
   H2O + H+ + 2,5-diamino-6-ribitylamino-4(3H)-pyrimidinone 5'-phosphate → NH3 + 5-Amino-6--5-phosphoribitylaminouracil  (cytosol)
   Genes: gene-HLX45_05300

10. pyrimidine phosphatase (rxn05039_c0), EC 3.1.3.104, 3.1.3.-
   H2O + 5-Amino-6--5-phosphoribitylaminouracil → Phosphate + 4--1-D-Ribitylamino-5-aminouracil  (cytosol)
   Genes: gene-HLX45_08805

Genes: gene-HLX45_05310, gene-HLX45_01985, gene-HLX45_08805, gene-HLX45_05315, gene-HLX45_05305, gene-HLX45_05300